One subsystem of Lactobacillus fermentum ATCC 14931 (Tjmoutinho/Lactobacillus), a genome-scale metabolic model of Limosilactobacillus fermentum ATCC 14931: 44 reactions and 44 genes.
The model file names no subsystems; reactions are grouped by the subsystem or pathway that their identifiers have in BiGG, VMH, KEGG or MetaCyc, so a group may be only a fragment of its pathway.

- H2O + ATP => ADP + Phosphate + H+ in the cytosol. ATP phosphohydrolase (protein-secreting) (EC 3.6.1.15, 3.6.1.3, 3.6.1.5), encoded by 525325_._3_._peg_._1510 or 525325_._3_._peg_._268.
- H2O + Guanosine 3',5'-bis(diphosphate) => PPi + GDP in the cytosol. guanosine-3',5'-bis(diphosphate) 3'-diphosphohydrolase (EC 3.1.7.2), encoded by 525325_._3_._peg_._455.
- ATP + AMP + H+ <=> 2 ADP in the cytosol. ATP:AMP phosphotransferase (EC 2.7.4.3), encoded by 525325_._3_._peg_._138.
- GTP + trdrd => H2O + dGTP + trdox in the cytosol. 2'-Deoxyguanosine 5'-triphosphate:oxydized-thioredoxin 2'-oxidoreductase (EC 1.17.4.2), encoded by 525325_._3_._peg_._1320.
- ATP + dGDP <=> ADP + dGTP in the cytosol. ATP:dGDP phosphotransferase (EC 2.7.4.6), encoded by 525325_._3_._peg_._998.
- ATP + Deoxyguanosine <=> ADP + H+ + dGMP in the cytosol. ATP:deoxyguanosine 5'-phosphotransferase (EC 2.7.1.113), encoded by ((525325_._3_._peg_._1351 or 525325_._3_._peg_._93) and (525325_._3_._peg_._1351 or 525325_._3_._peg_._93)) or (525325_._3_._peg_._1351 or 525325_._3_._peg_._93).
- ATP + H+ + dGMP <=> ADP + dGDP in the cytosol. ATP:(d)GMP phosphotransferase (EC 2.7.4.12, 2.7.4.8), encoded by 525325_._3_._peg_._1445 or 525325_._3_._peg_._1445.
- H2O + Adenosine <=> D-Ribose + Adenine in the cytosol. Adenosine ribohydrolase (EC 3.2.2.1, 3.2.2.7, 3.2.2.8), encoded by 525325_._3_._peg_._214.
- H2O + Xanthosine <=> D-Ribose + XAN in the cytosol. Xanthosine ribohydrolase (EC 3.2.2.1, 3.2.2.8), encoded by 525325_._3_._peg_._214.
- H2O + Inosine <=> D-Ribose + HYXN in the cytosol. Inosine ribohydrolase (EC 3.2.2.1, 3.2.2.2, 3.2.2.8), encoded by 525325_._3_._peg_._214.
- H2O + Guanosine <=> D-Ribose + Guanine in the cytosol. Guanosine ribohydrolase (EC 3.2.2.1, 3.2.2.8), encoded by 525325_._3_._peg_._214.
- PRPP + Guanine => PPi + H+ + GMP in the cytosol. GMP:diphosphate 5-phospho-alpha-D-ribosyltransferase (EC 2.4.2.22, 2.4.2.7, 2.4.2.8), encoded by 525325_._3_._peg_._1554.
- NADPH + 2 H+ + GMP => NADP + NH3 + IMP in the cytosol. inosine-5'-phosphate:NADP+ oxidoreductase (aminating) (EC 1.6.6.8, 1.7.1.7), encoded by 525325_._3_._peg_._699.
- GTP + L-Aspartate + IMP => Phosphate + GDP + 2 H+ + Adenylosuccinate in the cytosol. IMP:L-aspartate ligase (GDP-forming) (EC 6.3.4.4), encoded by 525325_._3_._peg_._700.
- Adenylosuccinate <=> AMP + Fumarate in the cytosol. N6-(1,2-dicarboxyethyl)AMP AMP-lyase (fumarate-forming) (EC 4.3.2.2), encoded by 525325_._3_._peg_._610 or 525325_._3_._peg_._610.
- SAICAR <=> H+ + Fumarate + AICAR in the cytosol. 1-(5'-Phosphoribosyl)-5-amino-4-(N-succinocarboxamide)-imidazole AMP-lyase (EC 4.3.2.2), encoded by 525325_._3_._peg_._610 or 525325_._3_._peg_._610.
- 10-Formyltetrahydrofolate + AICAR <=> Tetrahydrofolate + FAICAR in the cytosol. 10-Formyltetrahydrofolate:5'-phosphoribosyl-5-amino-4-imidazolecarboxamide formyltransferase (EC 2.1.2.3), encoded by 525325_._3_._peg_._623 and 525325_._3_._peg_._623.
- 10-Formyltetrahydrofolate + GAR <=> H+ + Tetrahydrofolate + N-Formyl-GAR in the cytosol. 10-Formyltetrahydrofolate:5'-phosphoribosylglycinamide formyltransferase (EC 2.1.2.2), encoded by 525325_._3_._peg_._622 or 525325_._3_._peg_._622.
- H2O + ATP + L-Glutamine + N-Formyl-GAR => ADP + Phosphate + L-Glutamate + H+ + 5'-Phosphoribosylformylglycinamidine in the cytosol. 5'-Phosphoribosylformylglycinamide:L-glutamine amido-ligase (ADP-forming) (EC 6.3.5.3), encoded by 525325_._3_._peg_._617 and 525325_._3_._peg_._618 and 525325_._3_._peg_._619.
- ATP + 5'-Phosphoribosylformylglycinamidine <=> ADP + Phosphate + H+ + AIR in the cytosol. 2-(Formamido)-N1-(5-phosphoribosyl)acetamidine cyclo-ligase (ADP-forming) (EC 6.3.3.1), encoded by 525325_._3_._peg_._621 or 525325_._3_._peg_._621.
- H2O + IMP <=> FAICAR in the cytosol. IMP 1,2-hydrolase (decyclizing) (EC 2.1.2.3, 3.5.4.10), encoded by 525325_._3_._peg_._623 and 525325_._3_._peg_._623.
- H2O + NAD + IMP <=> NADH + H+ + XMP in the cytosol. IMP:NAD+ oxidoreductase (EC 1.1.1.205), encoded by 525325_._3_._peg_._735.
- ATP + H+ + GMP <=> ADP + GDP in the cytosol. ATP:GMP phosphotransferase (EC 2.7.4.8), encoded by 525325_._3_._peg_._1445 or 525325_._3_._peg_._1445.
- H2O + H+ + Guanine => NH3 + XAN in the cytosol. Guanine aminohydrolase (EC 3.5.4.3), encoded by 525325_._3_._peg_._989 or 525325_._3_._peg_._990.
- PRPP + XAN => PPi + H+ + XMP in the cytosol. XMP:pyrophosphate phosphoribosyltransferase (EC 2.4.2.22, 2.4.2.8), encoded by 525325_._3_._peg_._1554 or 525325_._3_._peg_._154.
- PRPP + HYXN => PPi + H+ + IMP in the cytosol. IMP:diphosphate phospho-D-ribosyltransferase (EC 2.4.2.8), encoded by 525325_._3_._peg_._1554.
- PRPP + Adenine => PPi + AMP + H+ in the cytosol. AMP:diphosphate phospho-D-ribosyltransferase (EC 2.4.2.7, 2.4.2.8), encoded by 525325_._3_._peg_._1075 or 525325_._3_._peg_._344.
- H2O + L-Glutamine + PRPP => PPi + L-Glutamate + H+ + 5-Phosphoribosylamine in the cytosol. 5-phosphoribosylamine:diphosphate phospho-alpha-D-ribosyltransferase (glutamate-amidating) (EC 2.4.2.14), encoded by 525325_._3_._peg_._620.
- ATP + Glycine + 5-Phosphoribosylamine => ADP + Phosphate + H+ + GAR in the cytosol. 5-Phospho-D-ribosylamine:glycine ligase (ADP-forming) (EC 6.3.4.13), encoded by 525325_._3_._peg_._624.
- ATP + GDP <=> ADP + GTP in the cytosol. ATP:GDP phosphotransferase (EC 2.7.4.6), encoded by 525325_._3_._peg_._998.
- ATP + L-Aspartate + 5'-Phosphoribosyl-4-carboxy-5-aminoimidazole => ADP + Phosphate + H+ + SAICAR in the cytosol. 1-(5-Phosphoribosyl)-5-amino-4-carboxyimidazole:L-aspartate ligase (ADP-forming) (EC 6.3.2.6), encoded by 525325_._3_._peg_._616 or 525325_._3_._peg_._621.
- ATP + IDP <=> ADP + ITP in the cytosol. ATP:IDP phosphotransferase (EC 2.7.4.6), encoded by 525325_._3_._peg_._998.
- H2O + ADPribose => AMP + 2 H+ + ribose-5-phosphate in the cytosol. ADPribose ribophosphohydrolase (EC 3.6.1.-, 3.6.1.13, 3.6.1.21), encoded by 525325_._3_._peg_._1176 or 525325_._3_._peg_._390.
- ATP + Deoxyadenosine <=> ADP + H+ + dAMP in the cytosol. ATP:deoxyadenosine 5'-phosphotransferase (EC 2.7.1.76), encoded by (525325_._3_._peg_._1351 or 525325_._3_._peg_._93) and (525325_._3_._peg_._1351 or 525325_._3_._peg_._93).
- ATP + H+ + dAMP <=> ADP + dADP in the cytosol. ATP:dAMP phosphotransferase (EC 2.7.4.11, 2.7.4.3), encoded by 525325_._3_._peg_._138.
- ATP + dADP <=> ADP + dATP in the cytosol. ATP:dADP phosphotransferase (EC 2.7.4.6), encoded by 525325_._3_._peg_._998.
- ADP + trdrd => H2O + dADP + trdox in the cytosol. 2'-Deoxyadenosine 5'-diphosphate:oxidized-thioredoxin 2'-oxidoreductase (EC 1.17.4.1), encoded by (525325_._3_._peg_._16 or 525325_._3_._peg_._245) and (525325_._3_._peg_._1688 or 525325_._3_._peg_._247 or 525325_._3_._peg_._248) and (525325_._3_._peg_._1689 or 525325_._3_._peg_._246).
- ATP + GTP <=> AMP + 2 H+ + Guanosine 5'-triphosphate,3'-diphosphate in the cytosol. ATP:GTP 3'-diphosphotransferase (EC 2.7.6.5), encoded by 525325_._3_._peg_._455 or (525325_._3_._peg_._275 or 525325_._3_._peg_._414).
- ATP + Adenosine <=> ADP + AMP + H+ in the cytosol. ATP:adenosine 5'-phosphotransferase (EC 2.7.1.20, 2.7.1.74), encoded by 525325_._3_._peg_._1382.
- GDP + trdrd => H2O + dGDP + trdox in the cytosol. 2'-Deoxyguanosine 5'-diphosphate:oxidized-thioredoxin 2'-oxidoreductase (EC 1.17.4.1), encoded by (525325_._3_._peg_._16 or 525325_._3_._peg_._245) and (525325_._3_._peg_._1688 or 525325_._3_._peg_._247 or 525325_._3_._peg_._248) and (525325_._3_._peg_._1689 or 525325_._3_._peg_._246).
- ATP + CO2 + NH3 <=> ADP + 2 H+ + Carbamoylphosphate in the cytosol. ATP:carbamate phosphotransferase (EC 2.7.2.2), encoded by 525325_._3_._peg_._1496 or 525325_._3_._peg_._1705.
- H2O + 5-Hydroxyisourate => H+ + 5-Hydroxy-2-oxo-4-ureido-2,5-dihydro-1H-imidazole-5-carboxylate in the cytosol. 5-Hydroxyisourate amidohydrolase (EC 3.5.2.17), encoded by 525325_._3_._peg_._1484.
- 5-Hydroxy-2-oxo-4-ureido-2,5-dihydro-1H-imidazole-5-carboxylate => CO2 + (R)-Allantoin in the cytosol. rxn04457, no gene assigned.
- ATP + trdrd => H2O + dATP + trdox in the cytosol. 2'-Deoxyadenosine 5'-triphosphate:oxydized-thioredoxin 2'-oxidoreductase (EC 1.17.4.2), encoded by 525325_._3_._peg_._1320.

Subsystem: Purine metabolism